AGORA2 Enterococcus faecium TC 6: Nucleotide sugar metabolism
Organism: Enterococcus faecium TC 6
3 reactions and 8 genes.

- dTTP + D-Glucose 1-phosphate + H+ → dTDP-glucose(2-) + Diphosphate in the cytosol. Glucose-1-Phosphate Thymidylyltransferase (EC 2.7.7.24), encoded by EFZG_RS07225 or rfbA [WP_002286449.1]. MetaNetX MNXR69063.
- dTDP-glucose(2-) → dTDP-4-dehydro-6-deoxy-alpha-D-glucose(2-) + H2O in the cytosol. DTDPglucose 4, 6-Dehydratase (EC 4.2.1.46), encoded by rfbB [WP_002296544.1] or WP_002297059.1 or EFZG_RS07235 or EFZG_RS18290. MetaNetX MNXR5009.
- ATP + alpha-D-Ribose 5-phosphate ⇌ ADP + H+ + D-Ribose 1,5-bisphosphate in the cytosol. ATP:D-ribose-5-phosphate 1-phosphotransferase, encoded by EFZG_RS15805 or WP_002300128.1.